34062.31 (emmamglass/PATHGENN): Synthesis and degradation of ketone bodies
Organism: Faucicola osloensis
3 reactions and 4 genes.
The model file names no subsystems; reactions are grouped by the subsystem or pathway that their identifiers have in BiGG, VMH, KEGG or MetaCyc, so a group may be only a fragment of its pathway.
Gene identifiers with a prefix, such as mos:AXE82_10465, appear to be sequence matches in KEGG and can belong to other species.

- (R)-3-Hydroxybutanoate + NAD <=> NADH + H+ + Acetoacetate in the cytosol. 3-Hydroxybutanoate:Nad+ Oxidoreductase, Glyoxysome (EC 1.1.1.30), encoded by mos:AXE82_10465.
- Acetoacetate + Succinyl-CoA <=> Succinate + Acetoacetyl-CoA in the cytosol. Succinyl-Coa:Acetoacetate Coa-Transferase (EC 2.8.3.5), encoded by mos:AXE82_03040 or mos:AXE82_03045.
- H+ + Acetoacetate => Acetone + CO2 in the cytosol. Acetoacetate Carboxy-Lyase (Acetone-Forming) (EC 4.1.1.4), encoded by mos:AXE82_10470.